Lactobacillus plantarum strain LY-78 (Tjmoutinho/Lactobacillus): Drug metabolism - cytochrome P450
Organism: Lactiplantibacillus plantarum
3 reactions and 5 genes.
The model file names no subsystems; reactions are grouped by the subsystem or pathway that their identifiers have in BiGG, VMH, KEGG or MetaCyc, so a group may be only a fragment of its pathway.

reaction | equation | compartment | EC | gene rule | PMID
rxn11838_c: 4-hydroxy-5-phenyltetrahydro-1,3-oxazin-2-one:NAD+ oxidoreductase | NAD + 4-Hydroxy-5-phenyltetrahydro-1,3-oxazin-2-one <-> NADH + H+ + 5-Phenyl-1,3-oxazinane-2,4-dione | cytosol | 1.1.1.1 | 1590_._293_._peg_._1593 or 1590_._293_._peg_._1900 or 1590_._293_._peg_._2365 or 1590_._293_._peg_._2536 or 1590_._293_._peg_._581 | -
rxn11809_c: alcophosphamide:NAD+ oxidoreductase | NADH + H+ + Aldophosphamide <-> NAD + Alcophosphamide | cytosol | 1.1.1.1 | 1590_._293_._peg_._1593 or 1590_._293_._peg_._1900 or 1590_._293_._peg_._2365 or 1590_._293_._peg_._2536 or 1590_._293_._peg_._581 | -
rxn11834_c: 2-phenyl-1,3-propanediol monocarbamate:NAD+ oxidoreductase | NAD + 2-Phenyl-1,3-propanediol monocarbamate <-> NADH + H+ + 3-Carbamoyl-2-phenylpropionaldehyde | cytosol | 1.1.1.1 | 1590_._293_._peg_._1593 or 1590_._293_._peg_._1900 or 1590_._293_._peg_._2365 or 1590_._293_._peg_._2536 or 1590_._293_._peg_._581 | -